AGORA2 Acinetobacter baumannii WC 348: Ascorbate and aldarate metabolism
Organism: Acinetobacter baumannii WC 348
5 reactions and 4 genes.

- L-Arabinonate <=> 2-Dehydro-3-deoxy-L-pentonate + H2O in the cytosol. L-Arabinonate hydro-lyase (EC 4.2.1.25), encoded by ACINWC348_RS21830.
- D-Galactarate => 5-Dehydro-4-deoxy-D-glucarate + H2O in the cytosol. galactarate dehydratase (EC 4.2.1.42), encoded by ACINWC348_RS05510.
- 5-Dehydro-4-deoxy-D-glucarate + H+ => 2,5-Dioxopentanoate + CO2 + H2O in the cytosol. 5-Dehydro-4-deoxy-D-glucarate hydro-lyase (decarboxylating), irreversible, encoded by ACINWC348_RS05525.
- D-glucarate(2-) => 5-Dehydro-4-deoxy-D-glucarate + H2O in the cytosol. glucarate dehydratase (EC 4.2.1.40), encoded by ACINWC348_RS05520.
- D-glucarate(2-) => 2-Dehydro-3-deoxy-D-glucarate + H2O in the cytosol. D-glucarate hydro-lyase (EC 4.2.1.40), encoded by ACINWC348_RS05520.

Genes: ACINWC348_RS21830, ACINWC348_RS05525, ACINWC348_RS05510, ACINWC348_RS05520